# Selenocompound metabolism - Lactobacillus sp. IBH004
KEGG pathway lach00450
Organism: Lactobacillus sp. IBH004 (Prokaryotes > Bacteria > Bacilli > Lactobacillus)
Genes are placed on KEGG's reference pathway by orthology. The organism may not use every step.
Only part of this genome's gene assignments is listed here.
Class: Metabolism > Metabolism of other amino acids

Reactions
- L-Selenomethionine => Selenomethionyl-tRNA(Met). ATP + L-Selenomethionine + tRNA(Met) <=> AMP + Diphosphate + Selenomethionyl-tRNA(Met) (R04773, EC 6.1.1.10). Catalysed by methionyl-tRNA synthetase: metG (LDX54_03605).
- Selenite => Hydrogen selenide. Hydrogen selenide + 3 NADP+ + 3 H2O <=> Selenite + 3 NADPH + 5 H+ (R03596, EC 1.8.1.9). Catalysed by thioredoxin reductase (NADPH): trxB (LDX54_07765).
- Methylselenic acid => Methaneselenol. 2 NADPH + 2 H+ + Methylselenic acid <=> 2 NADP+ + 2 H2O + Methaneselenol (R09372, EC 1.8.1.9). Catalysed by thioredoxin reductase (NADPH): trxB.
